One subsystem of Andres (Talon-Jost/SynCom), a genome-scale metabolic model of an organism or community that the file does not name: 4 reactions and 2 genes.

1. Phenylpyruvate:oxygen oxidoreductase (hydroxylating,decarboxylating), EC 1.13.11.27
   O2 + Phenylpyruvate -> CO2 + 2-Hydroxyphenylacetate  (cytosol)
   Genes: gnl_DSMZ_unitig_0_quiver_consensus_3945337_3944267

2. 4-Hydroxyphenylpyruvate:oxygen oxidoreductase (hydroxylating,decarboxylating), EC 1.13.11.27
   O2 + p-hydroxyphenylpyruvate -> CO2 + Homogentisate  (cytosol)
   Genes: gnl_DSMZ_unitig_0_quiver_consensus_3945337_3944267

3. S-adenosyl-L-methionine:gamma-tocopherol 5-O-methyltransferase, EC 2.1.1.95
   S-Adenosyl-L-methionine + gamma-Tocopherol -> H+ + S-Adenosyl-homocysteine + Vitamin E  (cytosol)
   Genes: gnl_DSMZ_unitig_0_quiver_consensus_5903833_5905011

4. S-adenosyl-L-methionine:delta-tocopherol 5-O-methyltransferase, EC 2.1.1.95
   S-Adenosyl-L-methionine + delta-Tocopherol -> H+ + S-Adenosyl-homocysteine + beta-Tocopherol  (cytosol)
   Genes: gnl_DSMZ_unitig_0_quiver_consensus_5903833_5905011

Genes: gnl_DSMZ_unitig_0_quiver_consensus_3945337_3944267, gnl_DSMZ_unitig_0_quiver_consensus_5903833_5905011

Subsystem: vitamin E biosynthesis (tocopherols)